Pathway: Terpenoid backbone biosynthesis - Geobacillus sp. 12AMOR1
KEGG pathway gea00900
Organism: Geobacillus sp. 12AMOR1 (Prokaryotes > Bacteria > Bacilli > Geobacillus)
Derived from the reference map by orthology, which does not show that the pathway is active here.
Class: Metabolism > Metabolism of terpenoids and polyketides

## C5 isoprenoid biosynthesis, non-mevalonate pathway (module M00096, partly present)
Step 1: D-Glyceraldehyde 3-phosphate + Pyruvate <=> 1-Deoxy-D-xylulose 5-phosphate. Pyruvate + D-Glyceraldehyde 3-phosphate <=> 1-Deoxy-D-xylulose 5-phosphate + CO2 (R05636, EC 2.2.1.7). Catalysed by 1-deoxy-D-xylulose-5-phosphate synthase: dxs (GARCT_02371).
Step 2: 1-Deoxy-D-xylulose 5-phosphate => 2-C-Methyl-D-erythritol 4-phosphate. 2-C-Methyl-D-erythritol 4-phosphate + NADP+ <=> 1-Deoxy-D-xylulose 5-phosphate + NADPH + H+ (R05688, EC 1.1.1.267). Catalysed by 1-deoxy-D-xylulose-5-phosphate reductoisomerase: dxr (GARCT_01263).
Step 3: 2-C-Methyl-D-erythritol 4-phosphate => 4-(Cytidine 5'-diphospho)-2-C-methyl-D-erythritol. 2-C-Methyl-D-erythritol 4-phosphate + CTP <=> 4-(Cytidine 5'-diphospho)-2-C-methyl-D-erythritol + Diphosphate (R05633, EC 2.7.7.60). Catalysed by 2-C-methyl-D-erythritol 4-phosphate cytidylyltransferase: ispD (GARCT_00107).
Step 4: 4-(Cytidine 5'-diphospho)-2-C-methyl-D-erythritol => 2-Phospho-4-(cytidine 5'-diphospho)-2-C-methyl-D-erythritol. 4-(Cytidine 5'-diphospho)-2-C-methyl-D-erythritol + ATP <=> 2-Phospho-4-(cytidine 5'-diphospho)-2-C-methyl-D-erythritol + ADP (R05634, EC 2.7.1.148). Catalysed by 4-diphosphocytidyl-2-C-methyl-D-erythritol kinase: ispE (GARCT_00048).
Step 5: 2-Phospho-4-(cytidine 5'-diphospho)-2-C-methyl-D-erythritol => 2-C-Methyl-D-erythritol 2,4-cyclodiphosphate. 2-Phospho-4-(cytidine 5'-diphospho)-2-C-methyl-D-erythritol <=> 2-C-Methyl-D-erythritol 2,4-cyclodiphosphate + CMP (R05637, EC 4.6.1.12). Catalysed by 2-C-methyl-D-erythritol 2,4-cyclodiphosphate synthase: ispF (GARCT_00108).
Step 6: 2-C-Methyl-D-erythritol 2,4-cyclodiphosphate => 1-Hydroxy-2-methyl-2-butenyl 4-diphosphate. 2-C-Methyl-D-erythritol 2,4-cyclodiphosphate + 2 Reduced ferredoxin <=> 1-Hydroxy-2-methyl-2-butenyl 4-diphosphate + H2O + 2 Oxidized ferredoxin (R08689, EC 1.17.7.1). Catalysed by (E)-4-hydroxy-3-methylbut-2-enyl-diphosphate synthase: ispG (GARCT_02448). Alternatively: 1-Hydroxy-2-methyl-2-butenyl 4-diphosphate + H2O + Oxidized flavodoxin <=> 2-C-Methyl-D-erythritol 2,4-cyclodiphosphate + Reduced flavodoxin (R10859, EC 1.17.7.3). Catalysed by (E)-4-hydroxy-3-methylbut-2-enyl-diphosphate synthase: ispG.
Step 7: 1-Hydroxy-2-methyl-2-butenyl 4-diphosphate => Isopentenyl diphosphate. 1-Hydroxy-2-methyl-2-butenyl 4-diphosphate + 2 Reduced ferredoxin + 2 H+ <=> Isopentenyl diphosphate + 2 Oxidized ferredoxin + H2O (R05884, EC 1.17.7.4). Catalysed by 4-hydroxy-3-methylbut-2-en-1-yl diphosphate reductase: ispH (GARCT_02459).
Step 8: Isopentenyl diphosphate <=> Dimethylallyl diphosphate. Reaction R01123. No gene is listed for this step.

## C10-C20 isoprenoid biosynthesis, bacteria (module M00364, partly present)
Step 1: Dimethylallyl diphosphate + Isopentenyl diphosphate => Geranyl diphosphate. Dimethylallyl diphosphate + Isopentenyl diphosphate <=> Diphosphate + Geranyl diphosphate (R01658, EC 2.5.1.1). Catalysed by geranylgeranyl diphosphate synthase, type II: GARCT_02372.
Step 2: Geranyl diphosphate + Isopentenyl diphosphate => trans,trans-Farnesyl diphosphate. Geranyl diphosphate + Isopentenyl diphosphate <=> Diphosphate + trans,trans-Farnesyl diphosphate (R02003, EC 2.5.1.10). Catalysed by geranylgeranyl diphosphate synthase, type II: GARCT_02372.
Step 3: trans,trans-Farnesyl diphosphate + Isopentenyl diphosphate => Geranylgeranyl diphosphate. trans,trans-Farnesyl diphosphate + Isopentenyl diphosphate <=> Diphosphate + Geranylgeranyl diphosphate (R02061, EC 2.5.1.29). Catalysed by geranylgeranyl diphosphate synthase, type II: GARCT_02372.

## Further reactions
* Acetyl-CoA <=> Acetoacetyl-CoA. 2 Acetyl-CoA <=> CoA + Acetoacetyl-CoA (R00238, EC 2.3.1.9). Catalysed by acetyl-CoA C-acetyltransferase: thlA (GARCT_01662), mmgA (GARCT_03380).
* 1-Hydroxy-2-methyl-2-butenyl 4-diphosphate => Dimethylallyl diphosphate. Dimethylallyl diphosphate + 2 Oxidized ferredoxin + H2O <=> 1-Hydroxy-2-methyl-2-butenyl 4-diphosphate + 2 Reduced ferredoxin + 2 H+ (R08210, EC 1.17.7.4). Catalysed by 4-hydroxy-3-methylbut-2-en-1-yl diphosphate reductase: ispH.
* trans,trans-Farnesyl diphosphate => di-trans,poly-cis-Undecaprenyl diphosphate. trans,trans-Farnesyl diphosphate + 8 Isopentenyl diphosphate <=> di-trans,poly-cis-Undecaprenyl diphosphate + 8 Diphosphate (R06447, EC 2.5.1.31). Catalysed by undecaprenyl diphosphate synthase: uppS (GARCT_01261).
* trans,trans-Farnesyl diphosphate => all-trans-Heptaprenyl diphosphate. trans,trans-Farnesyl diphosphate + 4 Isopentenyl diphosphate <=> all-trans-Heptaprenyl diphosphate + 4 Diphosphate (R09247, EC 2.5.1.30). Catalysed by heptaprenyl diphosphate synthase component 1: hepS (GARCT_02189); heptaprenyl diphosphate synthase component 2: hepT (GARCT_02187).
